Starch and sucrose metabolism in Ruminococcaceae nov ERR1022317
Subsystem of AGORA2 Ruminococcaceae nov ERR1022317, a genome-scale metabolic model of Ruminococcaceae nov ERR1022317, version 2.01. It holds 4 reactions and 5 genes.

1. glycogen synthase (ADPGlc), EC 2.4.1.21
   ADP alpha-D-glucoside(2-) => ADP + Glycogen + H+  (cytosol)
   Genes: ERR1022317.contigs.RAST.CDS.1851

2. glycogen phosphorylase
   Glycogen + phosphate => D-Glucose 1-phosphate  (cytosol)
   Genes: ERR1022317.contigs.RAST.CDS.1839 or ERR1022317.contigs.RAST.CDS.593

3. maltose trehalose isomerase, EC 5.4.99.16
   Trehalose <=> Maltose  (cytosol)
   Genes: ERR1022317.contigs.RAST.CDS.792

4. Alpha-Glucosidase, EC 3.2.1.20
   H2O + Maltose => 2 D-glucose  (cytosol)
   Genes: ERR1022317.contigs.RAST.CDS.481